MetaCyc:serotonin and melatonin biosynthesis II in an organism or community that the file does not name
Subsystem of Model Exported from COBRA Toolbox (emilpaulitz/PCM), a genome-scale metabolic model of an organism or community that the file does not name. It holds 8 reactions and 2 genes.

reaction | equation | compartment | EC | gene rule | PMID
Tr_Trp: transport of tryptophan | L-Tryptophan [chloroplast] => L-Tryptophan [cytosol] + Melatonin biosynthesis ex-/import constraint [chloroplast] | several | - | - | -
Tr_5MT: transport of 5-methoxytryptamine | 5-Methoxytryptamine [cytosol] + Melatonin biosynthesis ex-/import constraint [chloroplast] => 5-Methoxytryptamine [chloroplast] | several | - | - | -
SNAT_Mel_h: SNAT reaction producing melatonin | [FA0705] CoA 2:0 [Acetyl coenzyme A] + 5-Methoxytryptamine + 0.607485 prot_Q7X9V3 => Melatonin + CoA | chloroplast | - | At1g32070 | -
Tr_melatonin: transport of melatonin | Melatonin [chloroplast] => Melatonin [cytosol] + Melatonin precursor export pseudo metabolite [chloroplast] | several | - | - | -
Tr_serotonin: transport of serotonin | Serotonin [cytosol] + Melatonin biosynthesis ex-/import constraint [chloroplast] => Serotonin [chloroplast] | several | - | - | -
R02911_EXP_1: acetyl-CoA:aralkylamine N-acetyltransferase | [FA0705] CoA 2:0 [Acetyl coenzyme A] + Serotonin + 0.234352 prot_Q9C666 => N-Acetylserotonin + CoA | chloroplast | 2.3.1.87 | At1g26220 | -
Tr_NAS: transport of N-Acetylserotonin | N-Acetylserotonin [chloroplast] => N-Acetylserotonin [cytosol] + Melatonin precursor export pseudo metabolite [chloroplast] | several | - | - | -
R02911_EXP_2: acetyl-CoA:aralkylamine N-acetyltransferase | [FA0705] CoA 2:0 [Acetyl coenzyme A] + Serotonin + 0.307261 prot_Q7X9V3 => N-Acetylserotonin + CoA | chloroplast | 2.3.1.87 | At1g32070 | -